v4.1.2 (JBiaggi/GECKO): Nicotinate and nicotinamide metabolism
Organism: Yarrowia lipolytica
44 reactions and 20 genes.

- 0.349138 prot_Q6C090 + CMP + H2O -> cytidine + phosphate in the cytoplasm. 5'-nucleotidase (CMP) (EC 3.1.3.-), encoded by YALI0F26785g. PMID 11934891, 23670538. Reaction included due to orthology and bidirectional BLAST with S. cerevisiae gene, added by getModelFromHomology
- 0.034884 prot_Q6C673 + H2O + IMP -> inosine + phosphate in the cytoplasm. 5'-nucleotidase (IMP) (EC 3.1.3.99), encoded by YALI0E11913g. PMID 12735798. Reaction included due to orthology and bidirectional BLAST with S. cerevisiae gene, added by getModelFromHomology
- 0.000316399 prot_Q6BZX6 + inosine + phosphate -> alpha-D-ribose 1-phosphate + hypoxanthine in the cytoplasm. inosine phosphorylase (EC 2.4.2.1), encoded by YALI0F30129g. PMID 23670538. Reaction included due to orthology and bidirectional BLAST with S. cerevisiae gene, added by getModelFromHomology
- 0.0560707 prot_Q6BZX6 + alpha-D-ribose 1-phosphate + guanine -> guanosine + phosphate in the cytoplasm. guanosine phosphorylase (reversible) (EC 2.4.2.1), encoded by YALI0F30129g. PMID 23670538. Reaction included due to orthology and bidirectional BLAST with S. cerevisiae gene, added by getModelFromHomology
- 0.0101132 prot_Q6BZX6 + guanosine + phosphate -> alpha-D-ribose 1-phosphate + guanine in the cytoplasm. guanosine phosphorylase (EC 2.4.2.1), encoded by YALI0F30129g. PMID 23670538. Reaction included due to orthology and bidirectional BLAST with S. cerevisiae gene, added by getModelFromHomology
- 0.0697572 prot_Q6BZX6 + alpha-D-ribose 1-phosphate + hypoxanthine -> inosine + phosphate in the cytoplasm. inosine phosphorylase (reversible) (EC 2.4.2.1), encoded by YALI0F30129g. PMID 23670538. Reaction included due to orthology and bidirectional BLAST with S. cerevisiae gene, added by getModelFromHomology
- 0.0738264 prot_Q6BZX6 + alpha-D-ribose 1-phosphate + H+ + nicotinate -> nicotinate D-ribonucleoside + phosphate in the cytoplasm. purine-nucleoside phosphorylase (nicotinate) (reversible) (EC 2.4.2.1), encoded by YALI0F30129g. Reaction curated by previous model reconstruction (iNL895, iYL619_PCP, etc.)
- nicotinate D-ribonucleoside + 0.0779856 prot_Q6BZX6 + phosphate -> alpha-D-ribose 1-phosphate + H+ + nicotinate in the cytoplasm. purine-nucleoside phosphorylase (nicotinate) (EC 2.4.2.1), encoded by YALI0F30129g. Reaction curated by previous model reconstruction (iNL895, iYL619_PCP, etc.)
- 51.1289 prot_Q6CG74 + H+ + nicotinate + PRPP -> diphosphate + nicotinic acid D-ribonucleotide in the cytoplasm. NAPRtase (EC 6.3.4.21), encoded by YALI0B00220g. Reaction included due to orthology and bidirectional BLAST with S. cerevisiae gene, added by getModelFromHomology
- 0.274608 prot_Q6C4M1 + ATP + H+ + nicotinic acid D-ribonucleotide -> deamido-NAD(+) + diphosphate in the cytoplasm. nicotinate-nucleotide adenylyltransferase (EC 2.7.7.1, 2.7.7.18), encoded by YALI0E25652g. PMID 15078171. Reaction included due to orthology and bidirectional BLAST with S. cerevisiae gene, added by getModelFromHomology
- 3.43316 prot_Q6CGE0 + ATP + deamido-NAD(+) + H2O + L-glutamine -> AMP + diphosphate + H+ + L-glutamate + NAD in the cytoplasm. NAD synthase (EC 6.3.5.1), encoded by YALI0A20108g. PMID 12771147. Reaction included due to orthology and bidirectional BLAST with S. cerevisiae gene, added by getModelFromHomology
- nicotinate D-ribonucleoside + 4.79804 prot_Q6CEL5 + ATP -> nicotinate D-ribonucleotide + ADP + H+ in the cytoplasm. nicotinate riboside kinase (EC 2.7.1.22), encoded by YALI0B14729g. Reaction curated by previous model reconstruction (iNL895, iYL619_PCP, etc.)
- nicotinate D-ribonucleotide + 0.0136684 prot_Q6CHJ3 + H2O -> nicotinate D-ribonucleoside + phosphate in the cytoplasm. nucleotidase (nicotinate D-ribonucleotide) (EC 3.1.3.5), encoded by YALI0A08217g. Reaction curated by previous model reconstruction (iNL895, iYL619_PCP, etc.)
- nicotinate D-ribonucleotide + 0.0138236 prot_Q6CBD2 + H2O -> nicotinate D-ribonucleoside + phosphate in the cytoplasm. nucleotidase (nicotinate D-ribonucleotide) (EC 3.1.3.5), encoded by YALI0C19866g. Reaction curated by previous model reconstruction (iNL895, iYL619_PCP, etc.)
- 0.476296 prot_Q6C090 + H2O + UMP -> phosphate + uridine in the cytoplasm. 5'-nucleotidase (UMP) (EC 3.1.3.-), encoded by YALI0F26785g. PMID 11934891, 23670538. Reaction included due to orthology and bidirectional BLAST with S. cerevisiae gene, added by getModelFromHomology
- 0.498125 prot_Q6C307 + H2O + uridine -> D-ribose + uracil in the cytoplasm. uridine hydrolase (EC 3.2.2.3), encoded by YALI0F03597g. PMID 23670538. Reaction included due to orthology and bidirectional BLAST with S. cerevisiae gene, added by getModelFromHomology
- 5174.56 prot_Q6C2F8 [cytoplasm] + H2O [peroxisome] + NAD [peroxisome] -> AMP [peroxisome] + 2 H+ [peroxisome] + NMN [peroxisome]. NAD diphosphatase (EC 3.6.1.22), encoded by YALI0F08283g. Reaction included due to orthology with S. cerevisiae gene, added by getModelFromHomology
- 0.033224 prot_Q6C4T0 + ATP + NAD -> ADP + H+ + NADP(+) in the cytoplasm. NAD kinase (EC 2.7.1.23, 2.7.1.86), encoded by YALI0E23991g. PMID 15978040.
- 0.674779 prot_Q6C0B4 + H2O + NADP(+) + succinic semialdehyde -> 2 H+ + NADPH + succinate in the cytoplasm. succinate-semialdehyde dehydrogenase (NADP) (EC 1.2.1.16), encoded by YALI0F26191g. PMID 11031268. Reaction included due to bidirectional BLAST with S. cerevisiae gene, added by getModelFromHomology
- 0.0515372 prot_Q6C4C6 + ATP + NAD -> ADP + H+ + NADP(+) in the cytoplasm. NAD kinase (EC 2.7.1.23, 2.7.1.86), encoded by YALI0E27874g. PMID 15978040.
- 14.4011 prot_Q6C5H7 [cytoplasm] + ATP [mitochondrion] + NAD [mitochondrion] -> ADP [mitochondrion] + H+ [mitochondrion] + NADP(+) [mitochondrion]. NAD kinase (EC 2.7.1.23, 2.7.1.86), encoded by YALI0E17963g. PMID 15978040.
- 0.033224 prot_Q6C4T0 [cytoplasm] + ATP [mitochondrion] + NAD [mitochondrion] -> ADP [mitochondrion] + H+ [mitochondrion] + NADP(+) [mitochondrion]. NAD kinase (EC 2.7.1.23, 2.7.1.86), encoded by YALI0E23991g. PMID 15978040.
- 0.0515372 prot_Q6C4C6 [cytoplasm] + ATP [mitochondrion] + NAD [mitochondrion] -> ADP [mitochondrion] + H+ [mitochondrion] + NADP(+) [mitochondrion]. NAD kinase (EC 2.7.1.23, 2.7.1.86), encoded by YALI0E27874g. PMID 15978040.
- 1.57937 prot_Q6CB00 [cytoplasm] + H2O [nucleus] + NAD [nucleus] -> ADP-ribose [nucleus] + H+ [nucleus] + nicotinamide [nucleus]. NAD nucleosidase nuclear (EC 3.5.1.-), encoded by YALI0C23034g. PMID 17482543. Reaction included due to orthology and bidirectional BLAST with S. cerevisiae gene, added by getModelFromHomology
- 1.74165 prot_Q6C219 [cytoplasm] + H2O [nucleus] + NAD [nucleus] -> ADP-ribose [nucleus] + H+ [nucleus] + nicotinamide [nucleus]. NAD nucleosidase nuclear (EC 3.5.1.-), encoded by YALI0F11583g. PMID 17482543. Reaction included due to orthology and bidirectional BLAST with S. cerevisiae gene, added by getModelFromHomology
- 0.033224 prot_Q6C4T0 + ATP + NADH -> ADP + H+ + NADPH in the cytoplasm. NADH kinase (EC 2.7.1.23, 2.7.1.86), encoded by YALI0E23991g. PMID 15978040.
- 0.0515372 prot_Q6C4C6 + ATP + NADH -> ADP + H+ + NADPH in the cytoplasm. NADH kinase (EC 2.7.1.23, 2.7.1.86), encoded by YALI0E27874g. PMID 15978040.
- 0.751363 prot_Q6C5H7 [cytoplasm] + ATP [mitochondrion] + NADH [mitochondrion] -> ADP [mitochondrion] + H+ [mitochondrion] + NADPH [mitochondrion]. NADH kinase mitochondrial (EC 2.7.1.23, 2.7.1.86), encoded by YALI0E17963g. PMID 15978040.
- 0.033224 prot_Q6C4T0 [cytoplasm] + ATP [mitochondrion] + NADH [mitochondrion] -> ADP [mitochondrion] + H+ [mitochondrion] + NADPH [mitochondrion]. NADH kinase mitochondrial (EC 2.7.1.23, 2.7.1.86), encoded by YALI0E23991g. PMID 15978040.
- 0.0515372 prot_Q6C4C6 [cytoplasm] + ATP [mitochondrion] + NADH [mitochondrion] -> ADP [mitochondrion] + H+ [mitochondrion] + NADPH [mitochondrion]. NADH kinase mitochondrial (EC 2.7.1.23, 2.7.1.86), encoded by YALI0E27874g. PMID 15978040.
- 51.1289 prot_Q6CG74 [cytoplasm] + H+ [mitochondrion] + nicotinate [mitochondrion] + PRPP [mitochondrion] -> diphosphate [mitochondrion] + nicotinic acid D-ribonucleotide [mitochondrion]. NAPRtase (EC 6.3.4.21), encoded by YALI0B00220g. Reaction included due to orthology and bidirectional BLAST with S. cerevisiae gene, added by getModelFromHomology
- 0.274608 prot_Q6C4M1 [cytoplasm] + ATP [nucleus] + H+ [nucleus] + NMN [nucleus] -> diphosphate [nucleus] + NAD [nucleus]. nicotinamide-nucleotide adenylyltransferase (EC 2.7.7.1, 2.7.7.18), encoded by YALI0E25652g. PMID 15078171. Reaction included due to orthology and bidirectional BLAST with S. cerevisiae gene, added by getModelFromHomology
- 1.46968 prot_Q6C6R1 + 2 H+ + PRPP + quinolinate -> CO2 + diphosphate + nicotinic acid D-ribonucleotide in the cytoplasm. nicotinate-nucleotide diphosphorylase (carboxylating) (EC 2.4.2.19), encoded by YALI0E07073g. Reaction included due to bidirectional BLAST with S. cerevisiae gene, added by getModelFromHomology
- 1.46968 prot_Q6C6R1 [cytoplasm] + 2 H+ [mitochondrion] + PRPP [mitochondrion] + quinolinate [mitochondrion] -> CO2 [mitochondrion] + diphosphate [mitochondrion] + nicotinic acid D-ribonucleotide [mitochondrion]. nicotinate-nucleotide diphosphorylase (carboxylating) (EC 2.4.2.19), encoded by YALI0E07073g. Reaction included due to bidirectional BLAST with S. cerevisiae gene, added by getModelFromHomology
- 3.43316 prot_Q6CGE0 [cytoplasm] + ATP [nucleus] + deamido-NAD(+) [nucleus] + H2O [nucleus] + L-glutamine [nucleus] -> AMP [nucleus] + diphosphate [nucleus] + H+ [nucleus] + L-glutamate [nucleus] + NAD [nucleus]. NAD synthase (EC 6.3.5.1), encoded by YALI0A20108g. PMID 12771147. Reaction included due to orthology and bidirectional BLAST with S. cerevisiae gene, added by getModelFromHomology
- 3.43316 prot_Q6CGE0 [cytoplasm] + AMP [nucleus] + diphosphate [nucleus] + H+ [nucleus] + L-glutamate [nucleus] + NAD [nucleus] -> ATP [nucleus] + deamido-NAD(+) [nucleus] + H2O [nucleus] + L-glutamine [nucleus]. NAD synthase (reversible) (EC 6.3.5.1), encoded by YALI0A20108g. PMID 12771147. Reaction included due to orthology and bidirectional BLAST with S. cerevisiae gene, added by getModelFromHomology
- 1.62288 prot_Q6CG92 + H2O + nicotinamide -> ammonium + nicotinate in the cytoplasm. nicotinamidase (EC 3.5.1.19), encoded by YALI0A21153g. Reaction included due to orthology and bidirectional BLAST with S. cerevisiae gene, added by getModelFromHomology
- 0.274608 prot_Q6C4M1 + ATP + H+ + NMN -> diphosphate + NAD in the cytoplasm. nicotinamide-nucleotide adenylyltransferase (EC 2.7.7.1, 2.7.7.18), encoded by YALI0E25652g. PMID 15078171. Reaction included due to orthology and bidirectional BLAST with S. cerevisiae gene, added by getModelFromHomology
- 0.0779856 prot_Q6BZX6 + 0.0876981 prot_Q6C307 + 0.0839544 prot_Q6CES3 + nicotinamide ribose + phosphate -> alpha-D-ribose 1-phosphate + H+ + nicotinamide in the cytoplasm. purine-nucleoside phosphorylase (EC 2.4.2.1, 2.4.2.28, 3.2.2.3), encoded by YALI0F03597g and YALI0B13420g and YALI0F30129g. PMID 17482543. Reaction included due to orthology and bidirectional BLAST with S. cerevisiae gene, added by getModelFromHomology
- 0.0101132 prot_Q6BZX6 [cytoplasm] + guanosine [mitochondrion] + phosphate [mitochondrion] -> alpha-D-ribose 1-phosphate [mitochondrion] + guanine [mitochondrion]. guanosine phosphorylase (EC 2.4.2.1), encoded by YALI0F30129g. PMID 23670538. Reaction included due to orthology and bidirectional BLAST with S. cerevisiae gene, added by getModelFromHomology
- 0.0560707 prot_Q6BZX6 [cytoplasm] + alpha-D-ribose 1-phosphate [mitochondrion] + guanine [mitochondrion] -> guanosine [mitochondrion] + phosphate [mitochondrion]. guanosine phosphorylase (reversible) (EC 2.4.2.1), encoded by YALI0F30129g. PMID 23670538. Reaction included due to orthology and bidirectional BLAST with S. cerevisiae gene, added by getModelFromHomology
- 4.79804 prot_Q6CEL5 + ATP + nicotinamide ribose -> ADP + H+ + NMN in the cytoplasm. ribosylnicotinamide kinase (EC 2.7.1.173, 2.7.1.22), encoded by YALI0B14729g. PMID 15137942. Reaction included due to orthology with S. cerevisiae gene, added by getModelFromHomology
- 0.0136684 prot_Q6CHJ3 + H2O + NMN -> nicotinamide ribose + phosphate in the cytoplasm. nucleotidase (NMN) (EC 3.1.3.5), encoded by YALI0A08217g. Reaction curated by previous model reconstruction (iNL895, iYL619_PCP, etc.)
- 0.0138236 prot_Q6CBD2 + H2O + NMN -> nicotinamide ribose + phosphate in the cytoplasm. nucleotidase (NMN) (EC 3.1.3.5), encoded by YALI0C19866g. Reaction curated by previous model reconstruction (iNL895, iYL619_PCP, etc.)

Genes: YALI0F26785g, YALI0E11913g, YALI0F08283g, YALI0E23991g, YALI0E27874g, YALI0E17963g, YALI0C23034g, YALI0F11583g, YALI0A20108g, YALI0B00220g, YALI0A21153g, YALI0E25652g, YALI0E07073g, YALI0F03597g, YALI0B13420g, YALI0F30129g, YALI0B14729g, YALI0F26191g, YALI0A08217g, YALI0C19866g